Streptomycin biosynthesis in Pseudomonas aeruginosa
Subsystem of Pseudomonas_aeruginosa_W60856_SEED_model (liaochen1988/Source_code_for_Pseudomonas_Metabolomics_Paper), a genome-scale metabolic model of Pseudomonas aeruginosa. It holds 6 reactions and 7 genes.
The model file names no subsystems; reactions are grouped by the subsystem or pathway that their identifiers have in BiGG, VMH, KEGG or MetaCyc, so a group may be only a fragment of its pathway.

- Glucose-1-phosphate + TTP <-> PPi + dTDPglucose in the cytosol_0. dTTP:alpha-D-glucose-1-phosphate thymidylyltransferase (EC 2.7.7.24), encoded by fig|287.6620.peg.6087.
- dTDPglucose -> H2O + dTDP-4-oxo-6-deoxy-D-glucose in the cytosol_0. dTDPglucose 4,6-hydro-lyase (EC 4.2.1.46), encoded by fig|287.6620.peg.6085.
- dTDP-4-oxo-6-deoxy-D-glucose <-> dTDP-4-oxo-L-rhamnose in the cytosol_0. dTDP-4-dehydro-6-deoxy-D-glucose 3,5-epimerase (EC 5.1.3.13), encoded by fig|287.6620.peg.6088.
- NADP + dTDP-rhamnose <-> NADPH + H+ + dTDP-4-oxo-L-rhamnose in the cytosol_0. dTDP-6-deoxy-L-mannose:NADP+ 4-oxidoreductase (EC 1.1.1.133), encoded by (fig|287.6620.peg.966 or fig|287.6620.peg.6086) or (fig|287.6620.peg.6086 or fig|287.6620.peg.966).
- H2O + Inositol 3-phosphate -> Phosphate + L-Inositol in the cytosol_0. 1D myo Inositol 3 phosphate phosphohydrolase (EC 3.1.3.25), encoded by fig|287.6620.peg.5284.
- ATP + D-Glucose <-> ADP + H+ + D-glucose-6-phosphate in the cytosol_0. ATP:D-glucose 6-phosphotransferase (EC 2.7.1.1, 2.7.1.2), encoded by fig|287.6620.peg.2406.

Genes: fig|287.6620.peg.6088, fig|287.6620.peg.6085, fig|287.6620.peg.6087, fig|287.6620.peg.5284, fig|287.6620.peg.2406, fig|287.6620.peg.966, fig|287.6620.peg.6086